Exchange and demand reactions in Eubacterium siraeum DSM 15702
Subsystem of EMBL GEMs Eubacterium siraeum DSM 15702, a genome-scale metabolic model of Eubacterium siraeum DSM 15702. It holds 135 reactions.

Boundary reactions, extracellular space, both ways: D-Glucose; H2O; Meso-2,6-Diaminoheptanedioate; H+; L-Leucine; 3-Methylbutanoic acid; L-Alanine; Chloride; L-alanine-D-glutamate-meso-2,6-diaminoheptanedioate-D-alanine; 5-Methylthio-D-ribose; L-Arabinose; 4-Aminobutanoate; Acetaldehyde; Acetate; Choline; Phosphate; Riboflavin; Ammonium; L-Malate; D-Alanyl-D-alanine; D-Alanine; L-Glutamine; Glycine; L-Arginine; Allantoin; Cys-Gly; Maltose; Maltotriose; Starch n=1200 repeat units (300 repeat units amylose, 900 repeat units amylopectin, corresponds to potatoe starch); Amylose (n=300 repeat units, alpha-1,4-glc); N-Acetyl-D-glucosamine(anhydrous)N-Acetylmuramic acid; D Arabinose; Fe3+; L-Lysine; Potassium; L-Proline; Methanol; Butyrate (n-C4:0); Benzoate; Calcium; 1,5-Diaminopentane; Cellulose (n=4 repeating units); Citrate; Magnesium; Mn2+; Co2+; Zinc; Succinate; Formate; CO2; Coenzyme A; Cu2+; O2; L-Glutamate; 2-Dehydro-3-deoxy-D-gluconate; Dihydroxyacetone; D-Serine; Celluose (n=500 repeating units, beta-1,4 glc); Ethanol; H2; Fe2+; Folate; D-Fructose; L-Fucose; Glycerophosphoglycerol; D-Galactose; Galactomannan(n=4 repeat units mannose, alpha-1,4 man); Galactomannan (n=600 repeat units mannose, alpha-1,4 man); Galactomannan(n=6 repeat units mannose, alpha-1,4 man); Galactitol; Glucomannan (n=4 repeat units, glc beta-1,4 man); Glucomannan (n=600 repeat units, glc beta-1,4 man); Glucomannan (n=6 repeat units, glc beta-1,4 man); D-Glucuronate; Beta-1,3/1,4-glucan (Barley, n=1500, Glc beta1->3,4 Glc); Beta-1,3/1,4-glucan (Barley, n=6, Glc beta1->3,4 Glc); Beta-1,3/1,4-glucan (Barley, n=4, Glc beta1->3,4 Glc); Glycerol 3-phosphate; D-Glyceraldehyde; Glycine betaine; Glycolate; Glycogen (n=1500 repeat units) (glc alpha 1,4/6 glc); Glycerol; Guanine; Hydrogen sulfide; 4-Hydroxyphenylacetate; Hypoxanthine; L-Isoleucine; Indole; Alpha L Arabinan; Lactose; L-Lactate; Laminaribiose; Maltotetraose; Two linked disacharide pentapeptide murein units (uncrosslinked, middle of chain); Two disacharide linked murein units, pentapeptide crosslinked tetrapeptide (A2pm->D-ala) (middle of chain); Two disacharide linked murein units, pentapeptide corsslinked tripeptide (A2pm->A2pm) (middle of chain); Three linked disacharide pentapeptide murein units (uncrosslinked, middle of chain); Three disacharide linked murein units (pentapeptide crosslinked tetrapeptide (A2pm->D-ala) tetrapeptide corsslinked tetrapeptide (A2pm->D-ala)) (middle of chain); Two disacharide linked murein units, tetrapeptide corsslinked tetrapeptide (A2pm->D-ala) (middle of chain); Three disacharide linked murein units (tetrapeptide crosslinked tetrapeptide (A2pm->D-ala) & tetrapeptide corsslinked tetrapeptide (A2pm->D-ala)) (middle of chain); Two linked disacharide pentapeptide and tetrapeptide murein units (uncrosslinked, middle of chain); Two linked disacharide tetrapeptide murein units (uncrosslinked, middle of chain); Two linked disacharide tetrapeptide and tripeptide murein units (uncrosslinked, middle of chain); Two linked disacharide pentapeptide and tripeptide murein units (uncrosslinked, middle of chain); Melibiose; L-Methionine; Undecaprenyl-diphospho-N-acetylmuramoyl-(N-acetylglucosamine)-L-ala-D-glu-meso-2,6-diaminopimeloyl-D-ala-D-ala; Undecaprenyl diphosphate; Nitrite; Nitrate; Undecaprenyl diphosphate galactose-rhamnose-mannose-abequose-acetyl; Phenylacetic acid; Phthiocerol dimycocerosate A (Mtb); Propionate (n-C3:0); Pullulan (n=1200 repeat units, alpha-1,4 and alph-1,6 bounds); Pyridoxamine; Pyruvate; Sulfate; L-Valine; Raffinose; Spermidine; D-Ribose; Sulfur; Thiamin; Thymine; Toluene; Undecaprenyl phosphate; Xanthine; Xylan (4 backbone units, 1 glcur side chain); Xylotriose; Xylobiose; L-Xylulose.
Boundary reactions, cytosol, leaves the system: 4-Hydroxy-benzyl alcohol; 5'-deoxyribose.